Reactions with no subsystem in Listeria monocytogenes 07PF0776
Subsystem of Path2Models BMID000000142608, a genome-scale metabolic model of Listeria monocytogenes 07PF0776. It holds 20 reactions and 29 genes.

- AH2 + fumarate(2-) ⇌ succinate(2-) + an oxidized electron acceptor in the intracellular. succinate:acceptor oxidoreductase (EC 1.3.99.1), encoded by MUO_01965.
- H(+) + succinate(2-) + cystathionine ⇌ L-cysteine zwitterion + O-succinyl-L-homoserinate(1-) in the intracellular. R02508 (EC 2.5.1.48), encoded by MUO_08640.
- H(+) + thioredoxin + trioxidosulfanidosulfate(1-) + O-acetyl-L-serine zwitterion ⇌ thioredoxin disulfide + acetate + L-cysteine zwitterion + HSO(3)(-) in the intracellular. O3-acetyl-L-serine:thiosulfate 2-amino-2-carboxyethyltransferase (reducing, L-cysteine-forming) (EC 2.5.1.47, 2.5.1.49, 4.2.99.8), encoded by MUO_01260 or MUO_03225.
- citrate ⇌ acetate + oxaloacetate in the intracellular. citrate oxaloacetate-lyase (forming acetate from the pro-S carboxymethyl group of citrate) (EC 4.1.3.6), encoded by MUO_08065.
- 2 H2O + formaldehyde ⇌ methanol + hydrogen peroxide in the intracellular. methanol:hydrogen-peroxide oxidoreductase (EC 1.11.1.21, 1.11.1.6, 1.11.1.7), encoded by MUO_14000.
- H2O + cystathionine ⇌ homocysteine zwitterion + NH4(+) + pyruvate in the intracellular. Cystathionine L-homocysteine-lyase (deaminating) (EC 4.4.1.8), encoded by MUO_08635 or MUO_11835.
- pyruvate + 2-Hydroxyethyl-ThPP ⇌ H(+) + 2-acetyllactate + Thiamine diphosphate in the intracellular. 2-Acetolactate pyruvate-lyase (carboxylating) (EC 2.2.1.6), encoded by MUO_10140 or MUO_10145 or MUO_10255.
- CoA + pyruvate + NAD(+) ⇌ NADH(2-) + CO(2) + acetyl-CoA(4-) in the intracellular. pyruvate:NAD+ 2-oxidoreductase (CoA-acetylating) (EC 1.2.1.-, 1.2.1.51, 1.2.4.1, 1.8.1.4, 2.3.1.12), encoded by MUO_05535 or MUO_05540 or MUO_05545 or MUO_05550 or MUO_07075 or MUO_07255 or MUO_09835.
- acetyl-CoA(4-) + Carboxybiotin-carboxyl-carrier protein ⇌ malonyl-CoA(5-) + Holo-[carboxylase] in the intracellular. Acetyl-CoA:carbon-dioxide ligase (ADP-forming) (EC 6.4.1.2), encoded by MUO_07000 or MUO_07005 or MUO_08090 or MUO_08095.
- ATP + bicarbonate + Holo-[carboxylase] ⇌ Carboxybiotin-carboxyl-carrier protein + ADP + phosphate in the intracellular. biotin-carboxyl-carrier-protein:carbon-dioxide ligase (ADP-forming) (EC 6.3.4.14), encoded by MUO_07005 or MUO_07000 or MUO_08090 or MUO_08095.
- H(+) + 3-methyl-2-oxobutanoate + Enzyme N6-(lipoyl)lysine ⇌ CO(2) + [Dihydrolipoyllysine-residue (2-methylpropanoyl)transferase] S-(2-methylpropanoyl)dihydrolipoyllysine in the intracellular. 3-methyl-2-oxobutanoate:[dihydrolipoyllysine-residue (2-methylpropanoyl)transferase] lipoyllysine 2-oxidoreductase (decarboxylating, acceptor-2-methylpropanoylating) (EC 1.2.4.4), encoded by MUO_07080 or MUO_07085.
- H(+) + (S)-3-methyl-2-oxovalerate + Enzyme N6-(lipoyl)lysine ⇌ CO(2) + [Dihydrolipoyllysine-residue (2-methylpropanoyl)transferase] S-(2-methylbutanoyl)dihydrolipoyllysine in the intracellular. (S)-3-Methyl-2-oxopentanoate:[dihydrolipoyllysine-residue (2-methylpropanoyl)transferase] lipoyllysine 2-oxidoreductase (decarboxylating, acceptor-2-methylpropanoylating) (EC 1.2.4.4), encoded by MUO_07080 or MUO_07085.
- H(+) + 4-methyl-2-oxopentanoate + Enzyme N6-(lipoyl)lysine ⇌ CO(2) + [Dihydrolipoyllysine-residue (2-methylpropanoyl)transferase] S-(3-methylbutanoyl)dihydrolipoyllysine in the intracellular. 4-methyl-2-oxopentanoate:[dihydrolipoyllysine-residue (2-methylpropanoyl)transferase] lipoyllysine 2-oxidoreductase (decarboxylating, acceptor-2-methylpropanoylating) (EC 1.2.4.4), encoded by MUO_07080 or MUO_07085.
- CoA + 2-oxoglutarate + NAD(+) ⇌ NADH(2-) + CO(2) + succinyl-CoA(5-) in the intracellular. 2-Oxoglutarate dehydrogenase complex (EC 1.2.1.52, 1.2.4.2, 1.8.1.4, 2.3.1.61), encoded by MUO_05550 or MUO_07075.
- 2 H(+) + 2-oxoglutarate + Enzyme N6-(lipoyl)lysine ⇌ CO(2) + [Dihydrolipoyllysine-residue succinyltransferase] S-succinyldihydrolipoyllysine in the intracellular. 2-oxoglutarate:[dihydrolipoyllysine-residue succinyltransferase]-lipoyllysine 2-oxidoreductase (decarboxylating, acceptor-succinylating) (EC 1.2.4.2), encoded by MUO_05550 or MUO_07075.
- H(+) + formate ⇌ CO(2) + H2 in the intracellular. R09094, encoded by MUO_12920.
- NAD(+) + (2R,3S)-3-isopropylmalate(2-) ⇌ NADH(2-) + CO(2) + 4-methyl-2-oxopentanoate in the intracellular. RXN-13158.c (EC 1.1.1.85), encoded by MUO_10160.
- isocitrate(3-) ⇌ citrate in the intracellular. citrate hydroxymutase (EC 4.2.1.3), encoded by MUO_08430.
- (2S)-2-isopropylmalate(2-) ⇌ (2R,3S)-3-isopropylmalate(2-) in the intracellular. 3-isopropylmalate dehydratase (EC 4.2.1.33), encoded by MUO_10165 or MUO_10170.
- glycine + L-tyrosine zwitterion + L-aspartate(1-) + L-lysinium(1+) + L-threonine zwitterion + L-isoleucine zwitterion + L-leucine zwitterion + L-valine zwitterion + L-argininium(1+) + L-asparagine zwitterion + glutamate(1-) + L-glutamine zwitterion + L-proline + L-histidine zwitterion + L-alanine zwitterion + L-serine + L-cysteine zwitterion + L-methionine zwitterion + L-phenylalanine + L-tryptophan zwitterion + AMP + GMP(3-) + CMP + UMP(2-) + dAMP + dGMP(2-) + dCMP(2-) + dTMP + glycogen + ATP → ADP + phosphate + biomass in the biomass. BIOMASS_REACTION, no gene assigned.